One subsystem of Path2Models BMID000000142807, a genome-scale metabolic model of Lactobacillus brevis KB290: 1 reaction and 1 gene.
The model assigns no subsystems; reactions are grouped by the KEGG pathway of their KEGG reaction, so a group may be only a fragment of its pathway. Arrows are two-way because the pipeline did not curate directions.

1. sedoheptulose-7-phosphate:D-glyceraldehyde-3-phosphate glycolaldehydetransferase, EC 2.2.1.-, 2.2.1.1
   sedoheptulose 7-phosphate(2-) + 1-deoxy-1-imino-D-erythrose 4-phosphate <-> 3-amino-3-deoxy-D-fructose 6-phosphate + D-ribose 5-phosphate  (intracellular)
   Genes: LVISKB_1367

Subsystem: Biosynthesis of ansamycins